Glycerophospholipid metabolism in Gardnerella vaginalis
Subsystem of 2702.471 (emmamglass/bacterialvaginosis_interactions), a genome-scale metabolic model of Gardnerella vaginalis. It holds 6 reactions and 5 genes.
The model file names no subsystems; reactions are grouped by the subsystem or pathway that their identifiers have in BiGG, VMH, KEGG or MetaCyc, so a group may be only a fragment of its pathway.
Identifiers like gvg:HMPREF0421_20811 are KEGG genes, often of other species, which seem to stand in for this genome's matching genes.

1. CTP:phosphatidate cytidyltransferase (rxn06043_c), EC 2.7.7.41
   CTP + 1,2-diacyl-sn-glycerol 3-phosphate <=> PPi + CDP-diacylglycerol  (cytosol)
   Genes: gvg:HMPREF0421_20811

2. CDPdiacylglycerol:sn-glycerol-3-phosphate 3-phosphatidyltransferase (rxn06045_c), EC 2.7.8.5
   CDP-diacylglycerol + Glycerol-3-phosphate <=> Phosphatidylglycerophosphate + CMP + H+  (cytosol)
   Genes: gvg:HMPREF0421_20870 or gva:HMPREF0424_0840

3. Cdp-Diacylglycerol:Phosphatidylglycerol 3-Phosphatidyltransferase (rxn06081_c), EC 2.7.8.-
   CDP-diacylglycerol + Phosphatidylglycerol <=> Cardiolipin + CMP + H+  (cytosol)
   Genes: gva:HMPREF0424_0802

4. 1.1.1.8-RXN (rxn37873_c), EC 1.1.1.94
   NAD + Glycerol-3-phosphate <=> NADH + H+ + Glycerone-phosphate  (cytosol)
   Genes: gva:HMPREF0424_1234

5. Glycerol-3-Phosphate Dehydrogenase (Nad(P)+)-(Nadp) (rxn31786_c), EC 1.1.1.94
   NADP + Glycerol-3-phosphate <=> NADPH + H+ + Glycerone-phosphate  (cytosol)
   Genes: gva:HMPREF0424_1234

6. CTP:sn-glycerol-3-phosphate cytidylyltransferase (rxn00621_c), EC 2.7.7.39
   CTP + Glycerol-3-phosphate <=> PPi + CDPglycerol  (cytosol)

Genes: gvg:HMPREF0421_20870, gva:HMPREF0424_0840, gvg:HMPREF0421_20811, gva:HMPREF0424_0802, gva:HMPREF0424_1234